Transport of unknown mechanism in an organism or community that the file does not name
Subsystem of lane122s000519_bin.2.s (franciscozorrilla/soil_auxo), a genome-scale metabolic model of an organism or community that the file does not name. It holds 4 reactions.
The model file names no subsystems; reactions are grouped by the subsystem or pathway that their identifiers have in BiGG, VMH, KEGG or MetaCyc, so a group may be only a fragment of its pathway.

1. 4 Aminobenzoate mitochondrial transport via diffusion (4ABZt)
   4-Aminobenzoate [cytosol] ⇌ 4-Aminobenzoate [extracellular space]

2. Release of biotin across the basolatral membrane (BTNTe)
   Biotin [cytosol] ⇌ Biotin [extracellular space]

3. Thiamine transprot (passive - red blood cell) (THMtrbc)
   Thiamin [extracellular space] ⇌ Thiamin [cytosol]

4. TMAMt
   Trimethylamine [extracellular space] ⇌ Trimethylamine [cytosol]